A KEGG organism pathway
Organism: Nitrospira moscoviensis (Prokaryotes > Bacteria > Nitrospirota > Nitrospira)
The steps and any description are KEGG's general ones. This genome's genes are matched to them by orthology.

## Reactions
Catechol => 2-Hydroxymuconate semialdehyde. Catechol + Oxygen <=> 2-Hydroxymuconate semialdehyde (R00816, EC 1.13.11.2). Catalysed by catechol 2,3-dioxygenase: NITMOv2_0014.
2-Hydroxymuconate <=> gamma-Oxalocrotonate (R03966, EC 5.3.2.6). Catalysed by 4-oxalocrotonate tautomerase: NITMOv2_4236.
4-Methylcatechol => 2-Hydroxy-5-methyl-cis,cis-muconic semialdehyde. 4-Methylcatechol + Oxygen <=> 2-Hydroxy-5-methyl-cis,cis-muconic semialdehyde (R05295, EC 1.13.11.2). Catalysed by catechol 2,3-dioxygenase: NITMOv2_0014.
2-Hydroxy-5-methyl-cis,cis-muconate <=> 2-Oxo-5-methyl-cis-muconate (R05389, EC 5.3.2.6). Catalysed by 4-oxalocrotonate tautomerase: NITMOv2_4236.
2,3-Dihydroxytoluene => 2-Hydroxy-6-keto-2,4-heptadienoate. 2,3-Dihydroxytoluene + Oxygen <=> 2-Hydroxy-6-keto-2,4-heptadienoate (R04089, EC 1.13.11.2). Catalysed by catechol 2,3-dioxygenase: NITMOv2_0014.
epsilon-Caprolactone => 6-Hydroxyhexanoic acid. epsilon-Caprolactone + H2O <=> 6-Hydroxyhexanoic acid (R03751, EC 3.1.1.17). Catalysed by gluconolactonase: NITMOv2_4019, NITMOv2_4020.
3-Vinylcatechol => 2-Hydroxy-6-oxoocta-2,4,7-trienoate. 3-Vinylcatechol + Oxygen <=> 2-Hydroxy-6-oxoocta-2,4,7-trienoate (R05404, EC 1.13.11.2). Catalysed by catechol 2,3-dioxygenase: NITMOv2_0014.
1-Hydroxymethylnaphthalene => 1-Naphthaldehyde. 1-Hydroxymethylnaphthalene + NAD+ <=> 1-Naphthaldehyde + NADH + H+ (R06917, EC 1.1.1.1). Catalysed by alcohol dehydrogenase, propanol-preferring: adh (NITMOv2_4543).
(2-Naphthyl)methanol => 2-Naphthaldehyde. (2-Naphthyl)methanol + NAD+ <=> 2-Naphthaldehyde + NADH + H+ (R06927, EC 1.1.1.1). Catalysed by alcohol dehydrogenase, propanol-preferring: adh.

This pathway is Degradation of aromatic compounds - Nitrospira moscoviensis.
KEGG pathway nmv01220
Class: Pathway map
